One subsystem of yeast-GEM (sys-bio/antimony), a genome-scale metabolic model of an organism or community that the file does not name: 23 reactions and 40 genes.
The model file names no subsystems; reactions are grouped by the subsystem or pathway that their identifiers have in BiGG, VMH, KEGG or MetaCyc, so a group may be only a fragment of its pathway.

1. acetyl-CoA synthetase nuclear, EC 6.2.1.1
   acetate + ATP + CoA => acetyl-CoA + AMP + diphosphate  (nucleus)
   Genes: ACS2
   Evidence: PMID 16857587

2. aldehyde dehydrogenase (acetylaldehyde, NAD), EC 1.2.1.5
   acetaldehyde + H2O + NAD => acetate + 2 H+ + NADH  (mitochondrion)
   Genes: ALD4
   Evidence: PMID 15256563

3. glycogen phosphorylase, EC 2.4.1.1
   glycogen + phosphate => D-glucose 1-phosphate  (cytoplasm)
   Genes: GPH1

4. hexokinase (D-glucose:ATP), EC 2.7.1.1, 2.7.1.2
   ATP + D-glucose => ADP + D-glucose 6-phosphate + H+  (cytoplasm)
   Genes: YLR446W or GLK1 or HXK1 or HXK2 or EMI2
   Evidence: PMID 6394965

5. glucose-6-phosphate isomerase, EC 5.3.1.9
   D-glucose 6-phosphate <=> D-fructose 6-phosphate  (cytoplasm)
   Genes: PGI1
   Evidence: PMID 8435847
   Note: alternative MetaNetX ID MNXR130328 (PR #220)

6. phosphofructokinase, EC 2.7.1.11
   ATP + D-fructose 6-phosphate => ADP + D-fructose 1,6-bisphosphate + H+  (cytoplasm)
   Genes: PFK1 and PFK2
   Evidence: PMID 3007939

7. fructose-bisphosphatase, EC 3.1.3.11
   D-fructose 1,6-bisphosphate + H2O => D-fructose 6-phosphate + phosphate  (cytoplasm)
   Genes: FBP1
   Note: alternative MetaNetX ID MNXR144209 (PR #220)

8. fructose-bisphosphate aldolase, EC 4.1.2.13
   D-fructose 1,6-bisphosphate <=> dihydroxyacetone phosphate + glyceraldehyde 3-phosphate  (cytoplasm)
   Genes: FBA1
   Evidence: PMID 8435847

9. triose-phosphate isomerase, EC 5.3.1.1
   dihydroxyacetone phosphate <=> glyceraldehyde 3-phosphate  (cytoplasm)
   Genes: TPI1
   Evidence: PMID 6759603

10. glyceraldehyde-3-phosphate dehydrogenase, EC 1.2.1.12
   glyceraldehyde 3-phosphate + NAD + phosphate <=> 1,3-bisphospho-D-glycerate + H+ + NADH  (cytoplasm)
   Genes: TDH3 or TDH1 or TDH2
   Evidence: PMID 3905788

11. diphosphoglyceromutase, EC 5.4.2.11
   1,3-bisphospho-D-glycerate <=> 2,3-bisphospho-D-glyceric acid + H+  (cytoplasm)
   Genes: GPM1
   Evidence: PMID 6313356

12. phosphoglycerate kinase, EC 2.7.2.3
   1,3-bisphospho-D-glycerate + ADP <=> 3-phosphonato-D-glycerate(3-) + ATP  (cytoplasm)
   Genes: PGK1
   Evidence: PMID 6347186

13. phosphoglycerate mutase, EC 5.4.2.11
   3-phosphonato-D-glycerate(3-) <=> 2-phospho-D-glyceric acid  (cytoplasm)
   Genes: YOR283W or GPM1
   Evidence: PMID 3033435

14. enolase, EC 4.2.1.11
   2-phospho-D-glyceric acid <=> H2O + phosphoenolpyruvate  (cytoplasm)
   Genes: ERR2 or ENO1 or ENO2 or ERR3 or ERR1
   Evidence: PMID 7520111

15. pyruvate kinase, EC 2.7.1.40
   ADP + H+ + phosphoenolpyruvate => ATP + pyruvate  (cytoplasm)
   Genes: CDC19 or PYK2
   Evidence: PMID 6185493

16. malate dehydrogenase, peroxisomal, EC 1.1.1.37
   (S)-malate + NAD <=> H+ + NADH + oxaloacetate  (peroxisome)
   Genes: MDH3
   Evidence: PMID 9175438

17. pyruvate dehydrogenase, EC 1.2.4.1, 1.8.1.4, 2.3.1.12
   CoA + NAD + pyruvate => acetyl-CoA + CO2 + NADH  (mitochondrion)
   Genes: PDB1 and PDA1 and LPD1 and PDX1 and LAT1
   Evidence: PMID 8433986

18. acetaldehyde dehydrogenase, EC 1.2.1.3
   acetaldehyde + H2O + NAD => acetate + 2 H+ + NADH  (cytoplasm)
   Genes: HFD1 or ALD2 or ALD5 or ALD4
   Note: MetaNetX ID curated (PR #220) | KEGG ID curated (PR #220) | model.S(601,851) curated (PR #222)

19. ATP:beta-D-glucose 6-phosphotransferase, EC 2.7.1.1
   ATP + beta-D-Glucose => ADP + H+ + beta-D-Glucose 6-phosphate  (cytoplasm)
   Genes: YLR446W
   Note: added after new annotation (PR #142)

20. alpha-D-Glucose 6-phosphate ketol-isomerase, EC 5.1.3.15
   alpha-D-Glucose 6-phosphate <=> beta-D-Glucose 6-phosphate  (cytoplasm)
   Genes: YMR099C
   Note: added after new annotation (PR #142)

21. ATP:alpha-D-glucose 6-phosphotransferase, EC 2.7.1.1
   ATP + alpha-D-Glucose => ADP + H+ + alpha-D-Glucose 6-phosphate  (cytoplasm)
   Genes: YLR446W
   Note: added after new annotation (PR #142)

22. aldehyde dehydrogenase (1-propanol, NAD), EC 1.1.1.-, 1.1.1.1, 1.1.1.284
   H+ + NADH + propanal => NAD + propanol  (cytoplasm)
   Genes: ADH5 or SFA1 or ADH1
   Note: added for FA ester pathways (PR #190)

23. aldehyde dehydrogenase (methionol, NAD), EC 1.1.1.-, 1.1.1.1, 1.1.1.284
   H+ + NADH + methional => NAD + methionol  (cytoplasm)
   Genes: ADH5 or SFA1 or ADH1
   Note: added for FA ester pathways (PR #190)

Subsystem: Glycolysis / Gluconeogenesis